One subsystem of KBase model GCF_000341385.1, a genome-scale metabolic model of Bartonella vinsonii subsp. berkhoffii str. Winnie: 4 reactions and 6 genes.
The model file names no subsystems; reactions are grouped by the subsystem or pathway that their identifiers have in BiGG, VMH, KEGG or MetaCyc, so a group may be only a fragment of its pathway.

- H2O + Cys-Gly <=> Glycine + L-Cysteine in the cytosol. L-cysteinylglycine dipeptidase (EC 3.4.11.1, 3.4.11.2, 3.4.11.23), encoded by BVWIN_RS03690 or BVWIN_RS02185 or BVWIN_RS00955.
- ATP + Glycine + gamma-Glutamylcysteine => ADP + Phosphate + GSH + H+ in the cytosol. gamma-L-Glutamyl-L-cysteine:glycine ligase (ADP-forming) (EC 6.3.2.3), encoded by BVWIN_RS01135.
- NADP + 2 GSH <=> NADPH + H+ + Oxidized glutathione in the cytosol. glutathione:NADP+ oxidoreductase (EC 1.6.4.2, 1.8.1.7), encoded by BVWIN_RS02045.
- ATP + L-Glutamate + L-Cysteine => ADP + Phosphate + H+ + gamma-Glutamylcysteine in the cytosol. L-Glutamate:L-cysteine gamma-ligase (ADP-forming) (EC 6.3.2.2), encoded by BVWIN_RS01510.

Subsystem: Glutathione metabolism